allantoin degradation to ureidoglycolate I (urea producing) in an organism or community that the file does not name
Subsystem of DF (cumbof/muODE), a genome-scale metabolic model of an organism or community that the file does not name. It holds 3 reactions and 1 gene.

reaction | equation | compartment | EC | gene rule | PMID
rxn01748_c0: Allantoin amidohydrolase | H2O + Allantoin => Allantoate | cytosol | 3.5.2.5 | CP102279_1_2098 | -
rxn15333_c0: Allantoin amidohydrolase | H2O + (R)-Allantoin => Allantoate | cytosol | 3.5.2.5 | CP102279_1_2098 | -
rxn15334_c0: (S)(+)-Allantoin amidohydrolase | H2O + (S)-(+)-allantoin => Allantoate | cytosol | 3.5.2.5 | CP102279_1_2098 | -